A KEGG organism pathway
Organism: Ralstonia solanacearum Po82 (Prokaryotes > Bacteria > Betaproteobacteria > Ralstonia)
Projected from a reference pathway through KEGG orthologs, so not all of it need apply to this organism.

## Reactions
  2,5-Dioxopentanoate => 2-Oxoglutarate. 2,5-Dioxopentanoate + NADP+ + H2O <=> 2-Oxoglutarate + NADPH + H+ (R00264, EC 1.2.1.26). Catalysed by 2,5-dioxopentanoate dehydrogenase: aldH (RSPO_m01145).
  D-Ornithine <=> 5-Amino-2-oxopentanoic acid. D-Ornithine + 2-Oxo acid <=> 5-Amino-2-oxopentanoic acid + D-Amino acid (R02459, EC 2.6.1.21). Catalysed by D-alanine transaminase: ilvE (RSPO_m01044).
  D-Arginine <=> 5-Guanidino-2-oxopentanoate. D-Arginine + 2-Oxo acid <=> 5-Guanidino-2-oxopentanoate + D-Amino acid (R02924, EC 2.6.1.21). Catalysed by D-alanine transaminase: ilvE.
  L-Alanine <=> D-Alanine (R00401, EC 5.1.1.1). Catalysed by alanine racemase: dadX (RSPO_c01985).
  D-Alanine <=> Pyruvate. D-Alanine + 2-Oxoglutarate <=> Pyruvate + D-Glutamate (R01148, EC 2.6.1.21). Catalysed by D-alanine transaminase: ilvE.
  D-Alanine => D-Alanyl-D-alanine. ATP + 2 D-Alanine <=> ADP + Orthophosphate + D-Alanyl-D-alanine (R01150, EC 6.3.2.4). Catalysed by D-alanine-D-alanine ligase: ddl (RSPO_c00666), ddlB (RSPO_m00182).
  D-Alanine <=> Pyruvate. D-Amino acid + Pyruvate <=> 2-Oxo acid + D-Alanine (R01344, EC 2.6.1.21). Catalysed by D-alanine transaminase: ilvE.
  D-Glutamine => D-Glutamate. D-Glutamine + H2O <=> D-Glutamate + Ammonia (R01579, EC 3.5.1.2). Catalysed by glutaminase: glsA (RSPO_m00865).
  D-Glutamate => UDP-N-acetylmuramoyl-L-alanyl-D-glutamate. ATP + UDP-N-acetylmuramoyl-L-alanine + D-Glutamate <=> ADP + Orthophosphate + UDP-N-acetylmuramoyl-L-alanyl-D-glutamate (R02783, EC 6.3.2.9). Catalysed by UDP-N-acetylmuramoylalanine--D-glutamate ligase: murD (RSPO_c00662).
  L-Glutamate <=> D-Glutamate (R00260, EC 5.1.1.3). Catalysed by glutamate racemase: murI (RSPO_c01483).
  D-Serine <=> Pyruvate. D-Serine <=> Pyruvate + Ammonia (R00221, EC 4.3.1.18). Catalysed by D-serine dehydratase: dsd (RSPO_m00835).
  D-Phenylalanine => Phenylpyruvate. D-Phenylalanine + H2O + Quinone <=> Phenylpyruvate + Ammonia + Hydroquinone (R01374, EC 1.4.5.1). Catalysed by D-amino-acid dehydrogenase: RSPO_c01167, dadA (RSPO_c02431).
  D-Phenylalanine <=> Phenylpyruvate. D-Phenylalanine + 2-Oxoglutarate <=> Phenylpyruvate + D-Glutamate (R01582, EC 2.6.1.21). Catalysed by D-alanine transaminase: ilvE.
  LL-2,6-Diaminoheptanedioate <=> meso-2,6-Diaminoheptanedioate (R02735, EC 5.1.1.7). Catalysed by diaminopimelate epimerase: dapF (RSPO_c03227).
  meso-2,6-Diaminoheptanedioate => L-Lysine. meso-2,6-Diaminoheptanedioate <=> L-Lysine + CO2 (R00451, EC 4.1.1.20). Catalysed by diaminopimelate decarboxylase: lysA (RSPO_c00518).
  D-Lysine => 6-Amino-2-oxohexanoate. D-Lysine + 2-Oxo acid <=> 6-Amino-2-oxohexanoate + D-Amino acid (R02851, EC 2.6.1.21). Catalysed by D-alanine transaminase: ilvE.

This pathway is D-Amino acid metabolism - Ralstonia solanacearum Po82.
KEGG pathway rsn00470
Class: Metabolism > Metabolism of other amino acids
